One subsystem of filtered-Reactions.tbl (DriesClose/Validation-PaRMMoSaHN), a genome-scale metabolic model of an organism or community that the file does not name: 45 reactions and 6 genes.

1. Dodecanoyl-[acyl-carrier protein]:malonyl-CoA C-acyltransferase(decarboxylating, oxoacyl- and enoyl-reducing), EC 1.3.1.9
   H+ + NADH + (2E)-Dodecenoyl-[acp] → NAD + Dodecanoyl-ACP  (cytosol)
   Genes: MAHDIM_03195 or MAHDIM_04390

2. dodecanoyl-[acyl-carrier-protein]:malonyl-[acyl-carrier-protein] C-acyltransferase (decarboxylating), EC 2.3.1.180
   H+ + Dodecanoyl-ACP + Malonyl-acyl-carrierprotein- → CO2 + 3-oxotetradecanoyl-acp + ACP  (cytosol)
   Genes: MAHDIM_04390 or MAHDIM_04605 or MAHDIM_04625

3. (3R)-3-Hydroxybutanoyl-[acyl-carrier-protein] hydro-lyase, EC 4.2.1.59, 4.2.1.58, 4.2.1.60, 4.2.1.61
   (R)-3-Hydroxybutanoyl-[acyl-carrier protein] → H2O + But-2-enoyl-[acyl-carrier protein]  (cytosol)
   Genes: MAHDIM_03190 or MAHDIM_04635

4. Butyryl-[acyl-carrier protein]:malonyl-CoA C-acyltransferase(decarboxylating, oxoacyl- and enoyl-reducing), EC 1.3.1.9
   H+ + NADH + But-2-enoyl-[acyl-carrier protein] → NAD + Butyryl-ACP  (cytosol)
   Genes: MAHDIM_03195 or MAHDIM_04390

5. butyryl-[acyl-carrier protein]:malonyl-[acyl-carrier-protein] C-acyltransferase (decarboxylating), EC 2.3.1.180
   H+ + Butyryl-ACP + Malonyl-acyl-carrierprotein- → CO2 + 3-Oxohexanoyl-[acp] + ACP  (cytosol)
   Genes: MAHDIM_04390 or MAHDIM_04605 or MAHDIM_04625

6. 3-hydroxyacyl-[acyl-carrier-protein] dehydratase (n-C4:0), EC 4.2.1.59, 4.2.1.58, 4.2.1.60, 4.2.1.61
   (R)-3-Hydroxyacyl-[acyl-carrier protein] ⇌ H2O + But-2-enoyl-[acyl-carrier protein]  (cytosol)
   Genes: MAHDIM_03190 or MAHDIM_04635

7. (3R)-3-Hydroxybutanoyl-[acyl-carrier-protein] hydro-lyase, EC 4.2.1.59, 4.2.1.58, 4.2.1.60, 4.2.1.61
   D-3-Hydroxyhexanoyl-[acp] ⇌ H2O + (2E)-Hexenoyl-[acp]  (cytosol)
   Genes: MAHDIM_03190 or MAHDIM_04390 or MAHDIM_04635

8. Hexanoyl-[acyl-carrier protein]:malonyl-CoA C-acyltransferase(decarboxylating, oxoacyl- and enoyl-reducing), EC 1.3.1.9
   H+ + NADH + (2E)-Hexenoyl-[acp] → NAD + Hexanoyl-ACP  (cytosol)
   Genes: MAHDIM_03195 or MAHDIM_04390

9. hexanoyl-[acyl-carrier protein]:malonyl-[acyl-carrier-protein] C-acyltransferase (decarboxylating), EC 2.3.1.180
   H+ + Hexanoyl-ACP + Malonyl-acyl-carrierprotein- → CO2 + 3-oxooctanoyl-acp + ACP  (cytosol)
   Genes: MAHDIM_04390 or MAHDIM_04605 or MAHDIM_04625

10. (3R)-3-Hydroxypalmitoyl-[acyl-carrier-protein] hydro-lyase, EC 4.2.1.59, 4.2.1.58, 4.2.1.60, 4.2.1.61
   R-3-hydroxypalmitoyl-acyl-carrierprotein- ⇌ H2O + (2E)-Hexadecenoyl-[acp]  (cytosol)
   Genes: MAHDIM_03190 or MAHDIM_04390 or MAHDIM_04635

11. Hexadecanoyl-[acyl-carrier protein]:malonyl-CoA C-acyltransferase(decarboxylating, oxoacyl- and enoyl-reducing), EC 1.3.1.9
   H+ + NADH + (2E)-Hexadecenoyl-[acp] → NAD + hexadecanoyl-acp  (cytosol)
   Genes: MAHDIM_03195 or MAHDIM_04390

12. trans hexadecenoyl-[acp] reductase, EC 1.3.1.9
   H+ + NADH + (2E)-Hexadecenoyl-[acp] → NAD + Palmitoyl-ACP  (cytosol)
   Genes: MAHDIM_03195

13. 3-oxoacyl-[acyl-carrier-protein] synthase (n-C18:0), EC 2.3.1.179, 2.3.1.41
   H+ + Malonyl-acyl-carrierprotein- + Palmitoyl-ACP → CO2 + ACP + 3-Oxooctadecanoyl-[acyl-carrier protein]  (cytosol)
   Genes: MAHDIM_04625

14. (3R)-3-Hydroxybutanoyl-[acyl-carrier-protein] hydro-lyase, EC 4.2.1.59, 4.2.1.58, 4.2.1.60, 4.2.1.61
   (R)-3-Hydroxydecanoyl-[acyl-carrier protein] ⇌ H2O + (2E)-Decenoyl-[acp]  (cytosol)
   Genes: MAHDIM_03190 or MAHDIM_04390 or MAHDIM_04635

15. Decanoyl-[acyl-carrier protein]:malonyl-CoA C-acyltransferase(decarboxylating, oxoacyl- and enoyl-reducing), EC 1.3.1.9
   H+ + NADH + (2E)-Decenoyl-[acp] → NAD + Decanoyl-ACP  (cytosol)
   Genes: MAHDIM_03195 or MAHDIM_04390

16. Decanoyl-[acyl-carrier protein]:malonyl-[acyl-carrier-protein] C-acyltransferase (decarboxylating), EC 2.3.1.180
   H+ + Decanoyl-ACP + Malonyl-acyl-carrierprotein- → CO2 + 3-oxododecanoyl-acp + ACP  (cytosol)
   Genes: MAHDIM_04390 or MAHDIM_04605 or MAHDIM_04625

17. (3R)-3-Hydroxybutanoyl-[acyl-carrier-protein] hydro-lyase, EC 4.2.1.59, 4.2.1.58, 4.2.1.60, 4.2.1.61
   (R)-3-Hydroxyoctanoyl-[acyl-carrier protein] → H2O + (2E)-Octenoyl-[acp]  (cytosol)
   Genes: MAHDIM_03190 or MAHDIM_04390 or MAHDIM_04635

18. Octanoyl-[acyl-carrier protein]:malonyl-CoA C-acyltransferase(decarboxylating, oxoacyl- and enoyl-reducing), EC 1.3.1.9
   H+ + NADH + (2E)-Octenoyl-[acp] → NAD + Octanoyl-ACP  (cytosol)
   Genes: MAHDIM_03195 or MAHDIM_04390

19. Octanoyl-[acyl-carrier protein]:malonyl-[acyl-carrier-protein] C-acyltransferase (decarboxylating), EC 2.3.1.180
   H+ + Octanoyl-ACP + Malonyl-acyl-carrierprotein- → CO2 + 3-oxodecanoyl-acp + ACP  (cytosol)
   Genes: MAHDIM_04390 or MAHDIM_04605 or MAHDIM_04625

20. (3R)-3-Hydroxypalmitoyl-[acyl-carrier-protein] hydro-lyase, EC 4.2.1.59, 4.2.1.58, 4.2.1.60, 4.2.1.61
   HMA ⇌ H2O + (2E)-Tetradecenoyl-[acp]  (cytosol)
   Genes: MAHDIM_03190 or MAHDIM_04390 or MAHDIM_04635

21. Tetradecanoyl-[acyl-carrier protein]:malonyl-CoA C-acyltransferase(decarboxylating, oxoacyl- and enoyl-reducing), EC 1.3.1.9
   H+ + NADH + (2E)-Tetradecenoyl-[acp] → NAD + Myristoyl-ACP  (cytosol)
   Genes: MAHDIM_03195 or MAHDIM_04390

22. Tetradecanoyl-[acyl-carrier protein]:malonyl-[acyl-carrier-protein] C-acyltransferase (decarboxylating), EC 2.3.1.180
   H+ + Myristoyl-ACP + Malonyl-acyl-carrierprotein- → CO2 + 3-oxohexadecanoyl-acp + ACP  (cytosol)
   Genes: MAHDIM_04390 or MAHDIM_04605 or MAHDIM_04625

23. acyl-[acyl-carrier-protein]:NAD+ oxidoreductase, EC 1.3.1.9
   H+ + NADH + trans-2,3-Dehydroacyl-[acyl-carrier protein] → NAD + Acyl-[acyl-carrier protein]  (cytosol)
   Genes: MAHDIM_03195

24. (3R)-3-Hydroxypalmitoyl-[acyl-carrier protein] hydro-lyase, EC 4.2.1.59, 4.2.1.58, 4.2.1.60, 4.2.1.61
   R-3-hydroxypalmitoyl-acyl-carrierprotein- ⇌ H2O + 2-Hexadecenoyl-[acyl-carrier protein]  (cytosol)
   Genes: MAHDIM_03190 or MAHDIM_04635

25. rxn07579, EC 1.3.1.9
   H+ + NADH + (2E)-Octadecenoyl-[acp] → NAD + Stearoyl-[acyl-carrier protein]  (cytosol)
   Genes: MAHDIM_03195

26. 3-hydroxyacyl-[acyl-carrier-protein] dehydratase (n-C12:1), EC 4.2.1.59, 4.2.1.58, 4.2.1.60, 4.2.1.61
   (R)-3-hydroxy-cis-dodec-5-enoyl-[acyl-carrier protein] → H2O + trans-3-cis-5-dodecenoyl-[acyl-carrier protein]  (cytosol)
   Genes: MAHDIM_03190 or MAHDIM_04635

27. enoyl-[acyl-carrier-protein] reductase (NADH) (n-C12:1), EC 1.3.1.9
   H+ + NADH + trans-3-cis-5-dodecenoyl-[acyl-carrier protein] ⇌ NAD + cis-dodec-5-enoyl-[acyl-carrier protein]  (cytosol)
   Genes: MAHDIM_03195

28. 3-oxoacyl-[acyl-carrier-protein] synthase (n-C14:1), EC 2.3.1.179, 2.3.1.41
   H+ + Malonyl-acyl-carrierprotein- + cis-dodec-5-enoyl-[acyl-carrier protein] → CO2 + ACP + 3-oxo-cis-myristol-7-eoyl-[acyl-carrier protein]  (cytosol)
   Genes: MAHDIM_04625

29. 3-hydroxyacyl-[acyl-carrier-protein] dehydratase (n-C14:1), EC 4.2.1.59, 4.2.1.58, 4.2.1.60, 4.2.1.61
   (R)-3-hydroxy-cis-myristol-7-eoyl-[acyl-carrier protein] → H2O + trans-3-cis-7-myristoleoyl-[acyl-carrier protein]  (cytosol)
   Genes: MAHDIM_03190 or MAHDIM_04635

30. enoyl-[acyl-carrier-protein] reductase (NADH) (n-C14:1), EC 1.3.1.9
   H+ + NADH + trans-3-cis-7-myristoleoyl-[acyl-carrier protein] ⇌ NAD + Tetradecenoyl-ACP  (cytosol)
   Genes: MAHDIM_03195

31. 3-oxoacyl-[acyl-carrier-protein] synthase (n-C16:1), EC 2.3.1.179, 2.3.1.41
   H+ + Malonyl-acyl-carrierprotein- + Tetradecenoyl-ACP → CO2 + ACP + 3-oxo-cis-palm-9-eoyl-[acyl-carrier protein]  (cytosol)
   Genes: MAHDIM_04625

32. 3-hydroxyacyl-[acyl-carrier-protein] dehydratase (n-C16:1), EC 4.2.1.59, 4.2.1.58, 4.2.1.60, 4.2.1.61
   (R)-3-hydroxy-cis-palm-9-eoyl-[acyl-carrier protein] → H2O + trans-3-cis-9-palmitoleoyl-[acyl-carrier protein]  (cytosol)
   Genes: MAHDIM_03190 or MAHDIM_04635

33. enoyl-[acyl-carrier-protein] reductase (NADH) (n-C16:1), EC 1.3.1.9
   H+ + NADH + trans-3-cis-9-palmitoleoyl-[acyl-carrier protein] ⇌ NAD + Hexadecenoyl-ACP  (cytosol)
   Genes: MAHDIM_03195

34. 3-oxoacyl-[acyl-carrier-protein] synthase (n-C18:1), EC 2.3.1.179, 2.3.1.41
   H+ + Malonyl-acyl-carrierprotein- + Hexadecenoyl-ACP → CO2 + ACP + 3-oxo-cis-vacc-11-enoyl-[acyl-carrier protein]  (cytosol)
   Genes: MAHDIM_04625

35. 3-hydroxyacyl-[acyl-carrier-protein] dehydratase (n-C18:0), EC 4.2.1.59, 4.2.1.58, 4.2.1.60, 4.2.1.61
   R-3-Hydroxyoctadecanoyl-acyl-carrierprotein- → H2O + trans-octadec-2-enoyl-[acyl-carrier protein]  (cytosol)
   Genes: MAHDIM_03190 or MAHDIM_04635

36. 3-hydroxyacyl-[acyl-carrier-protein] dehydratase (n-C18:1), EC 4.2.1.59, 4.2.1.58, 4.2.1.60, 4.2.1.61
   (R)-3-hydroxy-cis-vacc-11-enoyl-[acyl-carrier protein] → H2O + trans-3-cis-11-vacceoyl-[acyl-carrier protein]  (cytosol)
   Genes: MAHDIM_03190 or MAHDIM_04635

37. enoyl-[acyl-carrier-protein] reductase (NADH) (n-C18:1), EC 1.3.1.9
   H+ + NADH + trans-3-cis-11-vacceoyl-[acyl-carrier protein] ⇌ NAD + Octadecenoyl-ACP  (cytosol)
   Genes: MAHDIM_03195

38. 3-oxoacyl-[acyl-carrier-protein] synthase (n-C12:1), EC 2.3.1.179, 2.3.1.41
   H+ + Malonyl-acyl-carrierprotein- + cis-dec-3-enoyl-[acyl-carrier protein] → CO2 + ACP + 3-oxo-cis-dodec-5-enoyl-[acyl-carrier protein]  (cytosol)
   Genes: MAHDIM_04625

39. b-ketoacyl synthetase (Iso-C14:0), EC 2.3.1.179, 2.3.1.41
   12 H+ + 8 NADPH + 4 Malonyl-acyl-carrierprotein- + Iso-C6:0 ACP → 4 H2O + 4 CO2 + 8 NADP + 4 ACP + Iso-C14:0 ACP  (cytosol)
   Genes: MAHDIM_04625

40. b-ketoacyl synthetase (Iso-C15:0), EC 2.3.1.179, 2.3.1.41
   12 H+ + 8 NADPH + 4 Malonyl-acyl-carrierprotein- + Iso-C7:0 ACP → 4 H2O + 4 CO2 + 8 NADP + 4 ACP + iso-C15:0 ACP  (cytosol)
   Genes: MAHDIM_04625

41. b-ketoacyl synthetase (C15:0), EC 2.3.1.179, 2.3.1.41
   15 H+ + 10 NADPH + 5 Malonyl-acyl-carrierprotein- + Fatty Acid (n-C5:0 ACP) → 5 H2O + 5 CO2 + 10 NADP + 5 ACP + pentadecanoyl-ACP (n-C15:0ACP)  (cytosol)
   Genes: MAHDIM_04625

42. b-ketoacyl synthetase (Iso-C16:0), EC 2.3.1.179, 2.3.1.41
   15 H+ + 10 NADPH + 5 Malonyl-acyl-carrierprotein- + Iso-C6:0 ACP → 5 H2O + 5 CO2 + 10 NADP + 5 ACP + Iso-C16:0 ACP  (cytosol)
   Genes: MAHDIM_04625

43. b-ketoacyl synthetase (C17:0), EC 2.3.1.179, 2.3.1.41
   18 H+ + 12 NADPH + 6 Malonyl-acyl-carrierprotein- + Fatty Acid (n-C5:0 ACP) → 6 H2O + 6 CO2 + 12 NADP + 6 ACP + heptadecanoyl-ACP (n-C17:0ACP)  (cytosol)
   Genes: MAHDIM_04625

44. MALONYL-ACPDECARBOX-RXN, EC 2.3.1.179, 2.3.1.41
   H+ + Malonyl-acyl-carrierprotein- → CO2 + Acetyl-ACP  (cytosol)
   Genes: MAHDIM_04625

45. Acyl-[acyl-carrier-protein]:malonyl-[acyl-carrier-protein] C-acyltransferase (decarboxylating), EC 2.3.1.180
   H+ + Malonyl-acyl-carrierprotein- + Acetyl-ACP → CO2 + Acetoacetyl-ACP + ACP  (cytosol)
   Genes: MAHDIM_04390 or MAHDIM_04605 or MAHDIM_04625

Subsystem: oleate biosynthesis IV (anaerobic)